ATLASmodel_new (apachecolab/GEM-Generation-Pipeline): Reactions with no subsystem (part 275 of 453)
Organism: an organism or community that the file does not name
133845 reactions.

77455. R73658
   Glycerone phosphate + 2'-Deoxy-5-hydroxymethylcytidine-5'-diphosphate <=> Glycerone + 2'-Deoxy-5-hydroxymethylcytidine-5'-triphosphate

77456. R73659
   Glycerone phosphate + Kanosamine <=> Glycerone + Kanosamine 6-phosphate

77457. R73660
   Glycerone phosphate + L-Arabinose <=> Glycerone + D-Arabinose 5-phosphate

77458. R73661
   Glycerone phosphate + 2(alpha-D-Mannosyl)-D-glycerate <=> Glycerone + 2-(alpha-D-Mannosyl)-3-phosphoglycerate

77459. R73662
   Glycerone phosphate + 2(alpha-D-Mannosyl)-D-glycerate <=> Glycerone + 2-O-(6-Phospho-alpha-mannosyl)-D-glycerate

77460. R73147
   Dolichyl phosphate + 2(alpha-D-Mannosyl)-D-glycerate <=> Dolichol + 2-O-(6-Phospho-alpha-mannosyl)-D-glycerate

77461. R75390
   IMP + 2(alpha-D-Mannosyl)-D-glycerate <=> Inosine + 2-O-(6-Phospho-alpha-mannosyl)-D-glycerate

77462. R75418
   IMP + 2-O-(6-Phospho-alpha-mannosyl)-D-glycerate <=> IDP + 2(alpha-D-Mannosyl)-D-glycerate

77463. R72420
   IDP + Dihydroneopterin phosphate <=> ITP + 2-Amino-4-hydroxy-6-(D-erythro-1,2,3-trihydroxypropyl)-7,8-dihydropteridine

77464. R71562
   D-Fructose + Dihydroneopterin phosphate <=> D-Fructose 1-phosphate + 2-Amino-4-hydroxy-6-(D-erythro-1,2,3-trihydroxypropyl)-7,8-dihydropteridine

77465. R72891
   UMP + Dihydroneopterin phosphate <=> UDP + 2-Amino-4-hydroxy-6-(D-erythro-1,2,3-trihydroxypropyl)-7,8-dihydropteridine

77466. R73124
   Dolichyl phosphate + 2-Amino-4-hydroxy-6-(D-erythro-1,2,3-trihydroxypropyl)-7,8-dihydropteridine <=> Dolichol + Dihydroneopterin phosphate

77467. R73086
   Dolichyl phosphate + Nebularine <=> Dolichol + Purine mononucleotide

77468. R73087
   Dolichyl phosphate + 2-Carboxy-D-arabinitol <=> Dolichol + 2-Carboxy-D-arabinitol 1-phosphate

77469. R75330
   IMP + 2-Carboxy-D-arabinitol <=> Inosine + 2-Carboxy-D-arabinitol 1-phosphate

77470. R75310
   IMP + Deoxycytidine <=> dCMP + Inosine

77471. R75508
   IMP + dCMP <=> IDP + Deoxycytidine

77472. R72422
   IDP + 1-Phosphatidyl-D-myo-inositol 4,5-bisphosphate <=> ITP + 1-Phosphatidyl-1D-myo-inositol 4-phosphate

77473. R72893
   UMP + 1-Phosphatidyl-D-myo-inositol 4,5-bisphosphate <=> UDP + 1-Phosphatidyl-1D-myo-inositol 4-phosphate

77474. R73384
   Dolichyl phosphate + 1-Phosphatidyl-D-myo-inositol 4,5-bisphosphate <=> Dolichyl diphosphate + 1-Phosphatidyl-1D-myo-inositol 4-phosphate

77475. R73910
   CDP + 1-Phosphatidyl-D-myo-inositol 4,5-bisphosphate <=> CTP + 1-Phosphatidyl-1D-myo-inositol 4-phosphate

77476. R74157
   Choline + 1-Phosphatidyl-D-myo-inositol 4,5-bisphosphate <=> Choline phosphate + 1-Phosphatidyl-1D-myo-inositol 4-phosphate

77477. R74436
   Glycerol + 1-Phosphatidyl-D-myo-inositol 4,5-bisphosphate <=> sn-Glycerol 3-phosphate + 1-Phosphatidyl-1D-myo-inositol 4-phosphate

77478. R74943
   D-Ribose 5-phosphate + 1-Phosphatidyl-D-myo-inositol 4,5-bisphosphate <=> D-Ribose 5-diphosphate + 1-Phosphatidyl-1D-myo-inositol 4-phosphate

77479. R75169
   D-Ribose + 1-Phosphatidyl-D-myo-inositol 4,5-bisphosphate <=> D-Ribose 5-phosphate + 1-Phosphatidyl-1D-myo-inositol 4-phosphate

77480. R75612
   IMP + 1-Phosphatidyl-D-myo-inositol 4,5-bisphosphate <=> IDP + 1-Phosphatidyl-1D-myo-inositol 4-phosphate

77481. R72423
   IDP + 1-Phosphatidyl-D-myo-inositol 4,5-bisphosphate <=> ITP + 1-Phosphatidyl-1D-myo-inositol 3-phosphate

77482. R71568
   D-Fructose + 1-Phosphatidyl-D-myo-inositol 4,5-bisphosphate <=> D-Fructose 1-phosphate + 1-Phosphatidyl-1D-myo-inositol 3-phosphate

77483. R71570
   D-Fructose + 1-Phosphatidyl-D-myo-inositol 4,5-bisphosphate <=> D-Fructose 6-phosphate + 1-Phosphatidyl-1D-myo-inositol 3-phosphate

77484. R71683
   D-Fructose + 1-Phosphatidyl-1D-myo-inositol 3,5-bisphosphate <=> D-Fructose 1-phosphate + 1-Phosphatidyl-1D-myo-inositol 3-phosphate

77485. R71684
   D-Fructose + 1-Phosphatidyl-1D-myo-inositol 3,5-bisphosphate <=> D-Fructose 6-phosphate + 1-Phosphatidyl-1D-myo-inositol 3-phosphate

77486. R72461
   IDP + 1-Phosphatidyl-1D-myo-inositol 3,5-bisphosphate <=> ITP + 1-Phosphatidyl-1D-myo-inositol 3-phosphate

77487. R72894
   UMP + 1-Phosphatidyl-D-myo-inositol 4,5-bisphosphate <=> UDP + 1-Phosphatidyl-1D-myo-inositol 3-phosphate

77488. R72936
   UMP + 1-Phosphatidyl-1D-myo-inositol 3,5-bisphosphate <=> UDP + 1-Phosphatidyl-1D-myo-inositol 3-phosphate

77489. R73385
   Dolichyl phosphate + 1-Phosphatidyl-D-myo-inositol 4,5-bisphosphate <=> Dolichyl diphosphate + 1-Phosphatidyl-1D-myo-inositol 3-phosphate

77490. R73453
   Dolichyl phosphate + 1-Phosphatidyl-1D-myo-inositol 3,5-bisphosphate <=> Dolichyl diphosphate + 1-Phosphatidyl-1D-myo-inositol 3-phosphate

77491. R73911
   CDP + 1-Phosphatidyl-D-myo-inositol 4,5-bisphosphate <=> CTP + 1-Phosphatidyl-1D-myo-inositol 3-phosphate

77492. R73951
   CDP + 1-Phosphatidyl-1D-myo-inositol 3,5-bisphosphate <=> CTP + 1-Phosphatidyl-1D-myo-inositol 3-phosphate

77493. R74158
   Choline + 1-Phosphatidyl-D-myo-inositol 4,5-bisphosphate <=> Choline phosphate + 1-Phosphatidyl-1D-myo-inositol 3-phosphate

77494. R74197
   Choline + 1-Phosphatidyl-1D-myo-inositol 3,5-bisphosphate <=> Choline phosphate + 1-Phosphatidyl-1D-myo-inositol 3-phosphate

77495. R74437
   Glycerol + 1-Phosphatidyl-D-myo-inositol 4,5-bisphosphate <=> sn-Glycerol 3-phosphate + 1-Phosphatidyl-1D-myo-inositol 3-phosphate

77496. R74520
   Glycerol + 1-Phosphatidyl-1D-myo-inositol 3,5-bisphosphate <=> sn-Glycerol 3-phosphate + 1-Phosphatidyl-1D-myo-inositol 3-phosphate

77497. R74944
   D-Ribose 5-phosphate + 1-Phosphatidyl-D-myo-inositol 4,5-bisphosphate <=> D-Ribose 5-diphosphate + 1-Phosphatidyl-1D-myo-inositol 3-phosphate

77498. R74982
   D-Ribose 5-phosphate + 1-Phosphatidyl-1D-myo-inositol 3,5-bisphosphate <=> D-Ribose 5-diphosphate + 1-Phosphatidyl-1D-myo-inositol 3-phosphate

77499. R75170
   D-Ribose + 1-Phosphatidyl-D-myo-inositol 4,5-bisphosphate <=> D-Ribose 5-phosphate + 1-Phosphatidyl-1D-myo-inositol 3-phosphate

77500. R74924
   D-Ribose 5-phosphate + Adenosine 2',5'-bisphosphate <=> AMP + D-Ribose 5-diphosphate

77501. R74925
   D-Ribose 5-phosphate + Adenosine 2',5'-bisphosphate <=> Adenosine 2'-phosphate + D-Ribose 5-diphosphate

77502. R71531
   D-Fructose + Adenosine 2',5'-bisphosphate <=> Adenosine 2'-phosphate + D-Fructose 1-phosphate

77503. R72875
   UMP + Adenosine 2',5'-bisphosphate <=> UDP + Adenosine 2'-phosphate

77504. R73365
   Dolichyl phosphate + Adenosine 2',5'-bisphosphate <=> Dolichyl diphosphate + Adenosine 2'-phosphate

77505. R73364
   Dolichyl phosphate + Adenosine 2',5'-bisphosphate <=> AMP + Dolichyl diphosphate

77506. R73367
   Dolichyl phosphate + 5-Fluorodeoxyuridine monophosphate <=> Dolichyl diphosphate + 5-Fluorodeoxyuridine

77507. R73382
   Dolichyl phosphate + Dihydroneopterin phosphate <=> Dolichyl diphosphate + 2-Amino-4-hydroxy-6-(D-erythro-1,2,3-trihydroxypropyl)-7,8-dihydropteridine

77508. R73908
   CDP + Dihydroneopterin phosphate <=> CTP + 2-Amino-4-hydroxy-6-(D-erythro-1,2,3-trihydroxypropyl)-7,8-dihydropteridine

77509. R74155
   Choline + Dihydroneopterin phosphate <=> Choline phosphate + 2-Amino-4-hydroxy-6-(D-erythro-1,2,3-trihydroxypropyl)-7,8-dihydropteridine

77510. R74941
   D-Ribose 5-phosphate + Dihydroneopterin phosphate <=> D-Ribose 5-diphosphate + 2-Amino-4-hydroxy-6-(D-erythro-1,2,3-trihydroxypropyl)-7,8-dihydropteridine

77511. R75140
   D-Ribose + 7,8-Dihydroneopterin 3'-triphosphate <=> Ribose triphosphate + 2-Amino-4-hydroxy-6-(D-erythro-1,2,3-trihydroxypropyl)-7,8-dihydropteridine

77512. R75558
   IMP + Ribose triphosphate <=> D-Ribose + Inosine 5'-tetraphosphate

77513. R75056
   D-Ribose + Chrysanthemyl diphosphate <=> D-Ribose 5-diphosphate + Chrysanthemol

77514. R75420
   IMP + Chrysanthemyl diphosphate <=> ITP + Chrysanthemol

77515. R76118
   GMP + Chrysanthemyl diphosphate <=> GTP + Chrysanthemol

77516. R76630
   Diacylglycerol + Chrysanthemyl diphosphate <=> Chrysanthemol + 1,2-Diacyl-sn-glycerol 3-diphosphate

77517. R77472
   5'-Phosphomononucleotide + Chrysanthemyl diphosphate <=> Nucleoside triphosphate + Chrysanthemol

77518. R80588
   dADP + Chrysanthemol <=> Deoxyadenosine + Chrysanthemyl diphosphate

77519. R80971
   Thymidine + Chrysanthemyl diphosphate <=> dTDP + Chrysanthemol

77520. R81394
   dCMP + Chrysanthemyl diphosphate <=> dCTP + Chrysanthemol

77521. R84429
   Deoxyguanosine + Chrysanthemyl diphosphate <=> dGDP + Chrysanthemol

77522. R85900
   dAMP + Chrysanthemyl diphosphate <=> dATP + Chrysanthemol

77523. R75657
   dATP + Isopentenyl adenosine <=> Deoxyadenosine + Isopentenyladenosine-5'-triphosphate

77524. R75905
   GMP + Isopentenyladenosine-5'-diphosphate <=> Guanosine + Isopentenyladenosine-5'-triphosphate

77525. R77263
   5'-Phosphomononucleotide + Isopentenyladenosine-5'-diphosphate <=> Nucleoside + Isopentenyladenosine-5'-triphosphate

77526. R77725
   3'-Phosphooligonucleotide + Isopentenyladenosine-5'-diphosphate <=> 3'-Phosphopolynucleotide + Isopentenyladenosine-5'-triphosphate

77527. R77726
   3'-Phosphooligonucleotide + Isopentenyladenosine-5'-diphosphate <=> RNA + Isopentenyladenosine-5'-triphosphate

77528. R79594
   3-Phospho-D-glycerate + Isopentenyladenosine-5'-diphosphate <=> D-Glycerate + Isopentenyladenosine-5'-triphosphate

77529. R79993
   D-Ribulose 5-phosphate + Isopentenyladenosine-5'-diphosphate <=> Ribulose + Isopentenyladenosine-5'-triphosphate

77530. R80372
   Nucleoside triphosphate + Isopentenyl adenosine <=> Nucleoside + Isopentenyladenosine-5'-triphosphate

77531. R80626
   dADP + N6-(delta2-Isopentenyl)-adenosine 5'-monophosphate <=> Deoxyadenosine + Isopentenyladenosine-5'-triphosphate

77532. R80965
   Thymidine + Isopentenyladenosine-5'-triphosphate <=> dTTP + Isopentenyl adenosine

77533. R75851
   N-Acetyl-D-glucosamine + N6-(delta2-Isopentenyl)-adenosine 5'-monophosphate <=> N-Acetyl-D-glucosamine 6-phosphate + Isopentenyl adenosine

77534. R75897
   GMP + Isopentenyl adenosine <=> Guanosine + N6-(delta2-Isopentenyl)-adenosine 5'-monophosphate

77535. R75363
   IMP + N6-(delta2-Isopentenyl)-adenosine 5'-monophosphate <=> Inosine + Isopentenyladenosine-5'-diphosphate

77536. R76062
   GMP + N6-(delta2-Isopentenyl)-adenosine 5'-monophosphate <=> Guanosine + Isopentenyladenosine-5'-diphosphate

77537. R76113
   GMP + Isopentenyladenosine-5'-diphosphate <=> GTP + Isopentenyl adenosine

77538. R76307
   GMP + N6-(delta2-Isopentenyl)-adenosine 5'-monophosphate <=> GDP + Isopentenyl adenosine

77539. R76544
   Glycolate + N6-(delta2-Isopentenyl)-adenosine 5'-monophosphate <=> 2-Phosphoglycolate + Isopentenyl adenosine

77540. R76615
   Diacylglycerol + Isopentenyladenosine-5'-diphosphate <=> Isopentenyl adenosine + 1,2-Diacyl-sn-glycerol 3-diphosphate

77541. R76924
   Diacylglycerol + N6-(delta2-Isopentenyl)-adenosine 5'-monophosphate <=> Phosphatidate + Isopentenyl adenosine

77542. R77215
   Hydroxypyruvate + N6-(delta2-Isopentenyl)-adenosine 5'-monophosphate <=> 3-Phosphonooxypyruvate + Isopentenyl adenosine

77543. R77255
   5'-Phosphomononucleotide + Isopentenyl adenosine <=> Nucleoside + N6-(delta2-Isopentenyl)-adenosine 5'-monophosphate

77544. R77415
   5'-Phosphomononucleotide + N6-(delta2-Isopentenyl)-adenosine 5'-monophosphate <=> Nucleoside + Isopentenyladenosine-5'-diphosphate

77545. R77466
   5'-Phosphomononucleotide + Isopentenyladenosine-5'-diphosphate <=> Nucleoside triphosphate + Isopentenyl adenosine

77546. R77662
   5'-Phosphomononucleotide + N6-(delta2-Isopentenyl)-adenosine 5'-monophosphate <=> NDP + Isopentenyl adenosine

77547. R77709
   3'-Phosphooligonucleotide + Isopentenyl adenosine <=> 3'-Phosphopolynucleotide + N6-(delta2-Isopentenyl)-adenosine 5'-monophosphate

77548. R75347
   IMP + 3'-Phosphopolynucleotide <=> 3'-Phosphooligonucleotide + Inosine

77549. R75502
   IMP + 3'-Phosphooligonucleotide <=> IDP + 3'-Phosphopolynucleotide

77550. R72424
   IDP + 2-(alpha-D-Galactosyl)-sn-glycerol 3-phosphate <=> ITP + 2-(beta-D-Glucosyl)-sn-glycerol

77551. R72425
   IDP + 3'-Deoxydihydrostreptomycin 6,3''-bis-phosphate <=> ITP + 3'-Deoxydihydrostreptomycin 6-phosphate

77552. R71574
   D-Fructose + 3'-Deoxydihydrostreptomycin 6,3''-bis-phosphate <=> D-Fructose 1-phosphate + 3'-Deoxydihydrostreptomycin 6-phosphate

77553. R71576
   D-Fructose + 3'-Deoxydihydrostreptomycin 6,3''-bis-phosphate <=> D-Fructose 6-phosphate + 3'-Deoxydihydrostreptomycin 6-phosphate

77554. R71586
   D-Fructose + 3'-Deoxydihydrostreptomycin 3'alpha,6-bisphosphate <=> D-Fructose 1-phosphate + 3'-Deoxydihydrostreptomycin 6-phosphate

77555. R72431
   IDP + 3'-Deoxydihydrostreptomycin 3'alpha,6-bisphosphate <=> ITP + 3'-Deoxydihydrostreptomycin 6-phosphate

77556. R72897
   UMP + 3'-Deoxydihydrostreptomycin 6,3''-bis-phosphate <=> UDP + 3'-Deoxydihydrostreptomycin 6-phosphate

77557. R72904
   UMP + 3'-Deoxydihydrostreptomycin 3'alpha,6-bisphosphate <=> UDP + 3'-Deoxydihydrostreptomycin 6-phosphate

77558. R73387
   Dolichyl phosphate + 3'-Deoxydihydrostreptomycin 6,3''-bis-phosphate <=> Dolichyl diphosphate + 3'-Deoxydihydrostreptomycin 6-phosphate

77559. R73397
   Dolichyl phosphate + 3'-Deoxydihydrostreptomycin 3'alpha,6-bisphosphate <=> Dolichyl diphosphate + 3'-Deoxydihydrostreptomycin 6-phosphate

77560. R73913
   CDP + 3'-Deoxydihydrostreptomycin 6,3''-bis-phosphate <=> CTP + 3'-Deoxydihydrostreptomycin 6-phosphate

77561. R73919
   CDP + 3'-Deoxydihydrostreptomycin 3'alpha,6-bisphosphate <=> CTP + 3'-Deoxydihydrostreptomycin 6-phosphate

77562. R74161
   Choline + 3'-Deoxydihydrostreptomycin 6,3''-bis-phosphate <=> Choline phosphate + 3'-Deoxydihydrostreptomycin 6-phosphate

77563. R74167
   Choline + 3'-Deoxydihydrostreptomycin 3'alpha,6-bisphosphate <=> Choline phosphate + 3'-Deoxydihydrostreptomycin 6-phosphate

77564. R74441
   Glycerol + 3'-Deoxydihydrostreptomycin 6,3''-bis-phosphate <=> sn-Glycerol 3-phosphate + 3'-Deoxydihydrostreptomycin 6-phosphate

77565. R74946
   D-Ribose 5-phosphate + 3'-Deoxydihydrostreptomycin 6,3''-bis-phosphate <=> D-Ribose 5-diphosphate + 3'-Deoxydihydrostreptomycin 6-phosphate

77566. R74952
   D-Ribose 5-phosphate + 3'-Deoxydihydrostreptomycin 3'alpha,6-bisphosphate <=> D-Ribose 5-diphosphate + 3'-Deoxydihydrostreptomycin 6-phosphate

77567. R75171
   D-Ribose + 3'-Deoxydihydrostreptomycin 6,3''-bis-phosphate <=> D-Ribose 5-phosphate + 3'-Deoxydihydrostreptomycin 6-phosphate

77568. R75311
   IMP + 3'-Deoxydihydrostreptomycin 6-phosphate <=> Inosine + 3'-Deoxydihydrostreptomycin 3'alpha,6-bisphosphate

77569. R75313
   IMP + Polyprenyl phosphate <=> Inosine + Geranyl diphosphate

77570. R75314
   IMP + Destomysin <=> Inosine + 7''-O-Phosphohygromycin

77571. R75572
   IMP + 7''-O-Phosphohygromycin <=> IDP + Destomysin

77572. R72426
   IDP + 3'-Deoxydihydrostreptomycin 6,3''-bis-phosphate <=> ITP + 3'-Deoxydihydrostreptomycin 3''-phosphate

77573. R72898
   UMP + 3'-Deoxydihydrostreptomycin 6,3''-bis-phosphate <=> UDP + 3'-Deoxydihydrostreptomycin 3''-phosphate

77574. R73388
   Dolichyl phosphate + 3'-Deoxydihydrostreptomycin 6,3''-bis-phosphate <=> Dolichyl diphosphate + 3'-Deoxydihydrostreptomycin 3''-phosphate

77575. R73914
   CDP + 3'-Deoxydihydrostreptomycin 6,3''-bis-phosphate <=> CTP + 3'-Deoxydihydrostreptomycin 3''-phosphate

77576. R74162
   Choline + 3'-Deoxydihydrostreptomycin 6,3''-bis-phosphate <=> Choline phosphate + 3'-Deoxydihydrostreptomycin 3''-phosphate

77577. R74442
   Glycerol + 3'-Deoxydihydrostreptomycin 6,3''-bis-phosphate <=> sn-Glycerol 3-phosphate + 3'-Deoxydihydrostreptomycin 3''-phosphate

77578. R74947
   D-Ribose 5-phosphate + 3'-Deoxydihydrostreptomycin 6,3''-bis-phosphate <=> D-Ribose 5-diphosphate + 3'-Deoxydihydrostreptomycin 3''-phosphate

77579. R75172
   D-Ribose + 3'-Deoxydihydrostreptomycin 6,3''-bis-phosphate <=> D-Ribose 5-phosphate + 3'-Deoxydihydrostreptomycin 3''-phosphate

77580. R74926
   D-Ribose 5-phosphate + 5-Fluorodeoxyuridine monophosphate <=> D-Ribose 5-diphosphate + 5-Fluorodeoxyuridine

77581. R69604
   D-Fructose 6-phosphate + 5-Fluorodeoxyuridine <=> D-Fructose + 5-Fluorodeoxyuridine monophosphate

77582. R71534
   D-Fructose + 5-Fluorodeoxyuridine monophosphate <=> D-Fructose 1-phosphate + 5-Fluorodeoxyuridine

77583. R72876
   UMP + 5-Fluorodeoxyuridine monophosphate <=> UDP + 5-Fluorodeoxyuridine

77584. R73151
   Dolichyl phosphate + 5-Fluorodeoxyuridine <=> Dolichol + 5-Fluorodeoxyuridine monophosphate

77585. R73666
   Glycerone phosphate + 5-Fluorodeoxyuridine <=> Glycerone + 5-Fluorodeoxyuridine monophosphate

77586. R73663
   Glycerone phosphate + 2-(beta-D-Glucosyl)-sn-glycerol <=> Glycerone + 2-(alpha-D-Galactosyl)-sn-glycerol 3-phosphate

77587. R73664
   Glycerone phosphate + Anandamide <=> Glycerone + Phospho-anandamide

77588. R75392
   IMP + Anandamide <=> Inosine + Phospho-anandamide

77589. R75428
   IMP + Phospho-anandamide <=> IDP + Anandamide

77590. R72429
   IDP + 1-(5'-Phosphoribosyl)-5-amino-4-imidazolecarboxamide <=> ITP + Acadesine

77591. R69572
   D-Fructose 6-phosphate + Acadesine <=> D-Fructose + 1-(5'-Phosphoribosyl)-5-amino-4-imidazolecarboxamide

77592. R71582
   D-Fructose + 1-(5'-Phosphoribosyl)-5-amino-4-imidazolecarboxamide <=> D-Fructose 1-phosphate + Acadesine

77593. R72901
   UMP + 1-(5'-Phosphoribosyl)-5-amino-4-imidazolecarboxamide <=> UDP + Acadesine

77594. R73119
   Dolichyl phosphate + Acadesine <=> Dolichol + 1-(5'-Phosphoribosyl)-5-amino-4-imidazolecarboxamide

77595. R73392
   Dolichyl phosphate + 1-(5'-Phosphoribosyl)-5-amino-4-imidazolecarboxamide <=> Dolichyl diphosphate + Acadesine

77596. R73917
   CDP + 1-(5'-Phosphoribosyl)-5-amino-4-imidazolecarboxamide <=> CTP + Acadesine

77597. R74165
   Choline + 1-(5'-Phosphoribosyl)-5-amino-4-imidazolecarboxamide <=> Choline phosphate + Acadesine

77598. R74950
   D-Ribose 5-phosphate + 1-(5'-Phosphoribosyl)-5-amino-4-imidazolecarboxamide <=> D-Ribose 5-diphosphate + Acadesine

77599. R75362
   IMP + Acadesine <=> Inosine + 1-(5'-Phosphoribosyl)-5-amino-4-imidazolecarboxamide

77600. R75315
   IMP + Orthophosphoric monoester <=> Inosine + Monoterpenyl diphosphate

77601. R76014
   GMP + Orthophosphoric monoester <=> Guanosine + Monoterpenyl diphosphate

77602. R77367
   5'-Phosphomononucleotide + Orthophosphoric monoester <=> Nucleoside + Monoterpenyl diphosphate

77603. R77941
   3'-Phosphooligonucleotide + Orthophosphoric monoester <=> 3'-Phosphopolynucleotide + Monoterpenyl diphosphate

77604. R75577
   IMP + 3'-Phosphopolynucleotide <=> tRNA + IDP

77605. R72432
   IDP + N1-(5-Phospho-alpha-D-ribosyl)-5,6-dimethylbenzimidazole <=> ITP + alpha-Ribazole

77606. R71592
   D-Fructose + N1-(5-Phospho-alpha-D-ribosyl)-5,6-dimethylbenzimidazole <=> D-Fructose 1-phosphate + alpha-Ribazole

77607. R72907
   UMP + N1-(5-Phospho-alpha-D-ribosyl)-5,6-dimethylbenzimidazole <=> UDP + alpha-Ribazole

77608. R73131
   Dolichyl phosphate + alpha-Ribazole <=> Dolichol + N1-(5-Phospho-alpha-D-ribosyl)-5,6-dimethylbenzimidazole

77609. R73094
   Dolichyl phosphate + Decaprenol phosphate <=> Dolichol + di-trans,poly-cis-Decaprenyl diphosphate

77610. R75337
   IMP + Decaprenol phosphate <=> Inosine + di-trans,poly-cis-Decaprenyl diphosphate

77611. R75316
   IMP + Geraniol <=> Inosine + Polyprenyl phosphate

77612. R75319
   IMP + Phytol <=> Inosine + Phytyl phosphate

77613. R75916
   GMP + Phytyl phosphate <=> Guanosine + Phytyl diphosphate

77614. R75637
   IMP + Guanosine 3'-phosphate <=> IDP + Guanosine

77615. R72434
   IDP + 1D-1-Guanidino-3-amino-1,3-dideoxy-scyllo-inositol 4-phosphate <=> ITP + 1D-1-Guanidino-3-amino-1,3-dideoxy-scyllo-inositol

77616. R72457
   IDP + N1-Amidinostreptamine 6-phosphate <=> ITP + 1D-1-Guanidino-3-amino-1,3-dideoxy-scyllo-inositol

77617. R72909
   UMP + 1D-1-Guanidino-3-amino-1,3-dideoxy-scyllo-inositol 4-phosphate <=> UDP + 1D-1-Guanidino-3-amino-1,3-dideoxy-scyllo-inositol

77618. R72932
   UMP + N1-Amidinostreptamine 6-phosphate <=> UDP + 1D-1-Guanidino-3-amino-1,3-dideoxy-scyllo-inositol

77619. R73403
   Dolichyl phosphate + 1D-1-Guanidino-3-amino-1,3-dideoxy-scyllo-inositol 4-phosphate <=> Dolichyl diphosphate + 1D-1-Guanidino-3-amino-1,3-dideoxy-scyllo-inositol

77620. R73448
   Dolichyl phosphate + N1-Amidinostreptamine 6-phosphate <=> Dolichyl diphosphate + 1D-1-Guanidino-3-amino-1,3-dideoxy-scyllo-inositol

77621. R73921
   CDP + 1D-1-Guanidino-3-amino-1,3-dideoxy-scyllo-inositol 4-phosphate <=> CTP + 1D-1-Guanidino-3-amino-1,3-dideoxy-scyllo-inositol

77622. R73947
   CDP + N1-Amidinostreptamine 6-phosphate <=> CTP + 1D-1-Guanidino-3-amino-1,3-dideoxy-scyllo-inositol

77623. R74169
   Choline + 1D-1-Guanidino-3-amino-1,3-dideoxy-scyllo-inositol 4-phosphate <=> Choline phosphate + 1D-1-Guanidino-3-amino-1,3-dideoxy-scyllo-inositol

77624. R74193
   Choline + N1-Amidinostreptamine 6-phosphate <=> Choline phosphate + 1D-1-Guanidino-3-amino-1,3-dideoxy-scyllo-inositol

77625. R74454
   Glycerol + 1D-1-Guanidino-3-amino-1,3-dideoxy-scyllo-inositol 4-phosphate <=> sn-Glycerol 3-phosphate + 1D-1-Guanidino-3-amino-1,3-dideoxy-scyllo-inositol

77626. R74517
   Glycerol + N1-Amidinostreptamine 6-phosphate <=> sn-Glycerol 3-phosphate + 1D-1-Guanidino-3-amino-1,3-dideoxy-scyllo-inositol

77627. R74955
   D-Ribose 5-phosphate + 1D-1-Guanidino-3-amino-1,3-dideoxy-scyllo-inositol 4-phosphate <=> D-Ribose 5-diphosphate + 1D-1-Guanidino-3-amino-1,3-dideoxy-scyllo-inositol

77628. R74978
   D-Ribose 5-phosphate + N1-Amidinostreptamine 6-phosphate <=> D-Ribose 5-diphosphate + 1D-1-Guanidino-3-amino-1,3-dideoxy-scyllo-inositol

77629. R75175
   D-Ribose + 1D-1-Guanidino-3-amino-1,3-dideoxy-scyllo-inositol 4-phosphate <=> D-Ribose 5-phosphate + 1D-1-Guanidino-3-amino-1,3-dideoxy-scyllo-inositol

77630. R74928
   D-Ribose 5-phosphate + Phosphatidylglycerophosphate <=> Phosphatidylglycerol + D-Ribose 5-diphosphate

77631. R74142
   Choline + Phosphatidylglycerophosphate <=> Phosphatidylglycerol + Choline phosphate

77632. R74321
   Glycerol + N-Acetyl-D-glucosaminylphosphatidylinositol <=> Phosphatidylglycerol + 1-O-[2-(Acetylamino)-2-deoxy-alpha-D-glucopyranosyl]-D-myo-Inositol

77633. R74256
   Glycerol + 1-O-(2-Acetamido-2-deoxy-alpha-D-glucopyranosyl)-1D-myo-inositol 3-phosphate <=> sn-Glycerol 3-phosphate + 1-O-[2-(Acetylamino)-2-deoxy-alpha-D-glucopyranosyl]-D-myo-Inositol

77634. R75060
   D-Ribose + 1-O-(2-Acetamido-2-deoxy-alpha-D-glucopyranosyl)-1D-myo-inositol 3-phosphate <=> D-Ribose 5-phosphate + 1-O-[2-(Acetylamino)-2-deoxy-alpha-D-glucopyranosyl]-D-myo-Inositol

77635. R74933
   D-Ribose 5-phosphate + 2-Deoxy-D-ribose 1,5-bisphosphate <=> 2-Deoxy-D-ribose 1-phosphate + D-Ribose 5-diphosphate

77636. R73902
   CDP + 2-Deoxy-D-ribose 1,5-bisphosphate <=> CTP + 2-Deoxy-D-ribose 1-phosphate

77637. R74147
   Choline + 2-Deoxy-D-ribose 1,5-bisphosphate <=> Choline phosphate + 2-Deoxy-D-ribose 1-phosphate

77638. R74118
   Choline + Nucleoside 2'-phosphate <=> Choline phosphate + Nucleoside

77639. R74136
   Choline + Adenosine 2',5'-bisphosphate <=> AMP + Choline phosphate

77640. R74137
   Choline + Adenosine 2',5'-bisphosphate <=> Choline phosphate + Adenosine 2'-phosphate

77641. R74139
   Choline + 5-Fluorodeoxyuridine monophosphate <=> Choline phosphate + 5-Fluorodeoxyuridine

77642. R74160
   Choline + 2-(alpha-D-Galactosyl)-sn-glycerol 3-phosphate <=> Choline phosphate + 2-(beta-D-Glucosyl)-sn-glycerol

77643. R74168
   Choline + N1-(5-Phospho-alpha-D-ribosyl)-5,6-dimethylbenzimidazole <=> Choline phosphate + alpha-Ribazole

77644. R73402
   Dolichyl phosphate + N1-(5-Phospho-alpha-D-ribosyl)-5,6-dimethylbenzimidazole <=> Dolichyl diphosphate + alpha-Ribazole

77645. R73920
   CDP + N1-(5-Phospho-alpha-D-ribosyl)-5,6-dimethylbenzimidazole <=> CTP + alpha-Ribazole

77646. R74953
   D-Ribose 5-phosphate + N1-(5-Phospho-alpha-D-ribosyl)-5,6-dimethylbenzimidazole <=> D-Ribose 5-diphosphate + alpha-Ribazole

77647. R75374
   IMP + alpha-Ribazole <=> Inosine + N1-(5-Phospho-alpha-D-ribosyl)-5,6-dimethylbenzimidazole

77648. R75320
   IMP + Salicin <=> Inosine + Salicin 6-phosphate

77649. R75324
   IMP + D-Erythrulose <=> Inosine + D-Erythrulose 4-phosphate

77650. R75329
   IMP + Nebularine <=> Inosine + Purine mononucleotide

77651. R75334
   IMP + Deoxynucleoside <=> Inosine + Deoxyribonucleotide

77652. R75342
   IMP + 1-Alkyl-2-acylglycerol <=> Inosine + 2-Acyl-1-alkyl-sn-glycero-3-phosphate

77653. R75348
   IMP + Adenosine tetraphosphate <=> Inosine + Adenosine 5'-pentaphosphate

77654. R76047
   GMP + Adenosine tetraphosphate <=> Guanosine + Adenosine 5'-pentaphosphate

77655. R77400
   5'-Phosphomononucleotide + Adenosine tetraphosphate <=> Nucleoside + Adenosine 5'-pentaphosphate

77656. R78005
   3'-Phosphooligonucleotide + Adenosine tetraphosphate <=> 3'-Phosphopolynucleotide + Adenosine 5'-pentaphosphate

77657. R78006
   3'-Phosphooligonucleotide + Adenosine tetraphosphate <=> RNA + Adenosine 5'-pentaphosphate

77658. R79725
   3-Phospho-D-glycerate + Adenosine tetraphosphate <=> D-Glycerate + Adenosine 5'-pentaphosphate

77659. R80122
   D-Ribulose 5-phosphate + Adenosine tetraphosphate <=> Ribulose + Adenosine 5'-pentaphosphate

77660. R81324
   dCMP + Adenosine tetraphosphate <=> Deoxycytidine + Adenosine 5'-pentaphosphate

77661. R83203
   ADP-ribose + Polyphosphate <=> D-Ribose + Adenosine 5'-pentaphosphate

77662. R75064
   D-Ribose + N7-Methylguanosine 5'-diphosphate <=> D-Ribose 5-diphosphate + N7-Methylguanosine

77663. R75431
   IMP + N7-Methylguanosine 5'-diphosphate <=> ITP + N7-Methylguanosine

77664. R75601
   IMP + 7-Methylguanosine 5'-phosphate <=> IDP + N7-Methylguanosine

77665. R72436
   IDP + Purine mononucleotide <=> ITP + Nebularine

77666. R72911
   UMP + Purine mononucleotide <=> UDP + Nebularine

77667. R73410
   Dolichyl phosphate + Purine mononucleotide <=> Dolichyl diphosphate + Nebularine

77668. R73924
   CDP + Purine mononucleotide <=> CTP + Nebularine

77669. R74171
   Choline + Purine mononucleotide <=> Choline phosphate + Nebularine

77670. R74957
   D-Ribose 5-phosphate + Purine mononucleotide <=> D-Ribose 5-diphosphate + Nebularine

77671. R75626
   IMP + Purine mononucleotide <=> IDP + Nebularine

77672. R72438
   IDP + N-Acetylneuraminate 9-phosphate <=> ITP + N-Acetylneuraminate

77673. R71606
   D-Fructose + N-Acetylneuraminate 9-phosphate <=> N-Acetylneuraminate + D-Fructose 1-phosphate

77674. R72913
   UMP + N-Acetylneuraminate 9-phosphate <=> UDP + N-Acetylneuraminate

77675. R73412
   Dolichyl phosphate + N-Acetylneuraminate 9-phosphate <=> N-Acetylneuraminate + Dolichyl diphosphate

77676. R73926
   CDP + N-Acetylneuraminate 9-phosphate <=> CTP + N-Acetylneuraminate

77677. R74173
   Choline + N-Acetylneuraminate 9-phosphate <=> N-Acetylneuraminate + Choline phosphate

77678. R74959
   D-Ribose 5-phosphate + N-Acetylneuraminate 9-phosphate <=> N-Acetylneuraminate + D-Ribose 5-diphosphate

77679. R75628
   IMP + N-Acetylneuraminate 9-phosphate <=> IDP + N-Acetylneuraminate

77680. R72439
   IDP + 3'-Phosphoadenylylselenate <=> ITP + Adenylylselenate

77681. R71607
   D-Fructose + 3'-Phosphoadenylylselenate <=> D-Fructose 1-phosphate + Adenylylselenate

77682. R71608
   D-Fructose + 3'-Phosphoadenylylselenate <=> D-Fructose 6-phosphate + Adenylylselenate

77683. R72914
   UMP + 3'-Phosphoadenylylselenate <=> UDP + Adenylylselenate

77684. R73413
   Dolichyl phosphate + 3'-Phosphoadenylylselenate <=> Dolichyl diphosphate + Adenylylselenate

77685. R73927
   CDP + 3'-Phosphoadenylylselenate <=> CTP + Adenylylselenate

77686. R74174
   Choline + 3'-Phosphoadenylylselenate <=> Choline phosphate + Adenylylselenate

77687. R74465
   Glycerol + 3'-Phosphoadenylylselenate <=> sn-Glycerol 3-phosphate + Adenylylselenate

77688. R74960
   D-Ribose 5-phosphate + 3'-Phosphoadenylylselenate <=> D-Ribose 5-diphosphate + Adenylylselenate

77689. R75176
   D-Ribose + 3'-Phosphoadenylylselenate <=> D-Ribose 5-phosphate + Adenylylselenate

77690. R74936
   D-Ribose 5-phosphate + Dihydrostreptomycin 3''-phosphate <=> Dihydrostreptomycin + D-Ribose 5-diphosphate

77691. R74420
   Glycerol + Dihydrostreptomycin 3''-phosphate <=> sn-Glycerol 3-phosphate + Dihydrostreptomycin

77692. R71125
   sn-Glycerol 3-phosphate + D-Galactosyl-(1->3)-beta-D-galactosyl-(1->4)-beta-D-glucosyl-R <=> D-Galactosyl-(1->4)-beta-D-glucosyl-R + alpha-D-Galactosyl-(1,1')-sn-glycerol 3-phosphate

77693. R70474
   Sucrose + D-Galactosyl-(1->3)-beta-D-galactosyl-(1->4)-beta-D-glucosyl-R <=> Raffinose + D-Galactosyl-(1->4)-beta-D-glucosyl-R

77694. R74452
   Glycerol + D-Galactosyl-(1->3)-beta-D-galactosyl-(1->4)-beta-D-glucosyl-R <=> D-Galactosyl-(1->4)-beta-D-glucosyl-R + 3-beta-D-Galactosyl-sn-glycerol

77695. R76886
   Diacylglycerol + D-Galactosyl-(1->4)-beta-D-glucosyl-R <=> beta-D-Galactoside + 1,2-Diacyl-3-beta-D-galactosyl-sn-glycerol

77696. R76691
   Diacylglycerol + Galactosyl-1-alkyl-2-acylglycerol <=> 1-Alkyl-2-acylglycerol + 1,2-Diacyl-3-beta-D-galactosyl-sn-glycerol

77697. R73408
   Dolichyl phosphate + 2-Acyl-1-alkyl-sn-glycero-3-phosphate <=> Dolichyl diphosphate + 1-Alkyl-2-acylglycerol

77698. R73923
   CDP + 2-Acyl-1-alkyl-sn-glycero-3-phosphate <=> CTP + 1-Alkyl-2-acylglycerol

77699. R74170
   Choline + 2-Acyl-1-alkyl-sn-glycero-3-phosphate <=> Choline phosphate + 1-Alkyl-2-acylglycerol

77700. R74461
   Glycerol + 1-Radyl-2-acyl-sn-glycero-3-phosphocholine <=> sn-Glycero-3-phosphocholine + 1-Alkyl-2-acylglycerol

77701. R74956
   D-Ribose 5-phosphate + 2-Acyl-1-alkyl-sn-glycero-3-phosphate <=> D-Ribose 5-diphosphate + 1-Alkyl-2-acylglycerol

77702. R75625
   IMP + 2-Acyl-1-alkyl-sn-glycero-3-phosphate <=> IDP + 1-Alkyl-2-acylglycerol

77703. R72442
   IDP + Phosphatidylinositol-3,4,5-trisphosphate <=> ITP + 1-Phosphatidyl-D-myo-inositol 4,5-bisphosphate

77704. R71613
   D-Fructose + Phosphatidylinositol-3,4,5-trisphosphate <=> D-Fructose 1-phosphate + 1-Phosphatidyl-D-myo-inositol 4,5-bisphosphate

77705. R71615
   D-Fructose + Phosphatidylinositol-3,4,5-trisphosphate <=> D-Fructose 6-phosphate + 1-Phosphatidyl-D-myo-inositol 4,5-bisphosphate

77706. R72917
   UMP + Phosphatidylinositol-3,4,5-trisphosphate <=> UDP + 1-Phosphatidyl-D-myo-inositol 4,5-bisphosphate

77707. R73416
   Dolichyl phosphate + Phosphatidylinositol-3,4,5-trisphosphate <=> Dolichyl diphosphate + 1-Phosphatidyl-D-myo-inositol 4,5-bisphosphate

77708. R73930
   CDP + Phosphatidylinositol-3,4,5-trisphosphate <=> CTP + 1-Phosphatidyl-D-myo-inositol 4,5-bisphosphate

77709. R74177
   Choline + Phosphatidylinositol-3,4,5-trisphosphate <=> Choline phosphate + 1-Phosphatidyl-D-myo-inositol 4,5-bisphosphate

77710. R74468
   Glycerol + Phosphatidylinositol-3,4,5-trisphosphate <=> sn-Glycerol 3-phosphate + 1-Phosphatidyl-D-myo-inositol 4,5-bisphosphate

77711. R74963
   D-Ribose 5-phosphate + Phosphatidylinositol-3,4,5-trisphosphate <=> D-Ribose 5-diphosphate + 1-Phosphatidyl-D-myo-inositol 4,5-bisphosphate

77712. R75178
   D-Ribose + Phosphatidylinositol-3,4,5-trisphosphate <=> D-Ribose 5-phosphate + 1-Phosphatidyl-D-myo-inositol 4,5-bisphosphate

77713. R74945
   D-Ribose 5-phosphate + 2-(alpha-D-Galactosyl)-sn-glycerol 3-phosphate <=> D-Ribose 5-diphosphate + 2-(beta-D-Glucosyl)-sn-glycerol

77714. R69601
   D-Fructose 6-phosphate + 2-(beta-D-Glucosyl)-sn-glycerol <=> D-Fructose + 2-(alpha-D-Galactosyl)-sn-glycerol 3-phosphate

77715. R71571
   D-Fructose + 2-(alpha-D-Galactosyl)-sn-glycerol 3-phosphate <=> D-Fructose 1-phosphate + 2-(beta-D-Glucosyl)-sn-glycerol

77716. R72895
   UMP + 2-(alpha-D-Galactosyl)-sn-glycerol 3-phosphate <=> UDP + 2-(beta-D-Glucosyl)-sn-glycerol

77717. R73148
   Dolichyl phosphate + 2-(beta-D-Glucosyl)-sn-glycerol <=> Dolichol + 2-(alpha-D-Galactosyl)-sn-glycerol 3-phosphate

77718. R73386
   Dolichyl phosphate + 2-(alpha-D-Galactosyl)-sn-glycerol 3-phosphate <=> Dolichyl diphosphate + 2-(beta-D-Glucosyl)-sn-glycerol

77719. R73415
   Dolichyl phosphate + N-Acetyl-O-demethylpuromycin-5'-phosphate <=> Dolichyl diphosphate + N-Acetyl-O-demethylpuromycin

77720. R73929
   CDP + N-Acetyl-O-demethylpuromycin-5'-phosphate <=> CTP + N-Acetyl-O-demethylpuromycin

77721. R74176
   Choline + N-Acetyl-O-demethylpuromycin-5'-phosphate <=> Choline phosphate + N-Acetyl-O-demethylpuromycin

77722. R74962
   D-Ribose 5-phosphate + N-Acetyl-O-demethylpuromycin-5'-phosphate <=> D-Ribose 5-diphosphate + N-Acetyl-O-demethylpuromycin

77723. R75376
   IMP + N-Acetyl-O-demethylpuromycin <=> Inosine + N-Acetyl-O-demethylpuromycin-5'-phosphate

77724. R75352
   IMP + Deoxynucleoside diphosphate <=> Inosine + Deoxynucleoside triphosphate

77725. R75356
   IMP + 5-Hydroxymethyldeoxycytidylate <=> Inosine + 2'-Deoxy-5-hydroxymethylcytidine-5'-diphosphate

77726. R75357
   IMP + 7-Methylguanosine 5'-phosphate <=> Inosine + N7-Methylguanosine 5'-diphosphate

77727. R76056
   GMP + 7-Methylguanosine 5'-phosphate <=> Guanosine + N7-Methylguanosine 5'-diphosphate

77728. R76130
   GMP + N7-Methylguanosine 5'-diphosphate <=> GTP + N7-Methylguanosine

77729. R75836
   N-Acetyl-D-glucosamine + 7-Methylguanosine 5'-phosphate <=> N-Acetyl-D-glucosamine 6-phosphate + N7-Methylguanosine

77730. R75910
   GMP + N7-Methylguanosine <=> Guanosine + 7-Methylguanosine 5'-phosphate

77731. R76289
   GMP + 7-Methylguanosine 5'-phosphate <=> GDP + N7-Methylguanosine

77732. R76529
   Glycolate + 7-Methylguanosine 5'-phosphate <=> 2-Phosphoglycolate + N7-Methylguanosine

77733. R76671
   Diacylglycerol + N7-Methylguanosine 5'-diphosphate <=> 1,2-Diacyl-sn-glycerol 3-diphosphate + N7-Methylguanosine

77734. R75956
   GMP + Phosphatidate <=> Guanosine + 1,2-Diacyl-sn-glycerol 3-diphosphate

77735. R76125
   GMP + 1,2-Diacyl-sn-glycerol 3-diphosphate <=> GTP + Diacylglycerol

77736. R75723
   N-Acetyl-D-glucosamine + Phosphatidate <=> Diacylglycerol + N-Acetyl-D-glucosamine 6-phosphate

77737. R75869
   N-Acetyl-D-glucosamine + Digalactosyl-diacylglycerol <=> Diacylglycerol + alpha-D-Galactosyl-N-acetyllactosamine

77738. R75972
   GMP + Diacylglycerol <=> Guanosine + Phosphatidate

77739. R75710
   N-Acetyl-D-glucosamine + GMP <=> N-Acetyl-D-glucosamine 6-phosphate + Guanosine

77740. R75543
   IMP + N-Acetyl-D-glucosamine 1,6-bisphosphate <=> IDP + N-Acetyl-D-glucosamine 6-phosphate

77741. R72443
   IDP + Phosphatidylinositol-3,4,5-trisphosphate <=> ITP + 1-Phosphatidyl-1D-myo-inositol 3,5-bisphosphate

77742. R72444
   IDP + O-Phospho-4-hydroxy-L-threonine <=> ITP + 4-Hydroxy-L-threonine

77743. R65114
   AMP + O-Phospho-4-hydroxy-L-threonine <=> ADP + 4-Hydroxy-L-threonine

77744. R65929
   GDP + O-Phospho-4-hydroxy-L-threonine <=> GTP + 4-Hydroxy-L-threonine

77745. R67379
   Adenosine 3',5'-bisphosphate + 4-Hydroxy-L-threonine <=> AMP + O-Phospho-4-hydroxy-L-threonine

77746. R58445
   3,5-Dinitro-L-tyrosine + 2-Oxo-3-hydroxy-4-phosphobutanoate <=> 3,5-Dinitro-4-hydroxyphenylpyruvate + O-Phospho-4-hydroxy-L-threonine

77747. R58433
   3,5-Dinitro-L-tyrosine + N-Succinyl-2-L-amino-6-oxoheptanedioate <=> 3,5-Dinitro-4-hydroxyphenylpyruvate + N-Succinyl-LL-2,6-diaminoheptanedioate

77748. R58435
   3,5-Dinitro-L-tyrosine + N-Acetyl-L-2-amino-6-oxopimelate <=> 3,5-Dinitro-4-hydroxyphenylpyruvate + N6-Acetyl-LL-2,6-diaminoheptanedioate

77749. R58436
   3,5-Dinitro-L-tyrosine + 3-Methoxy-4-hydroxyphenylacetaldehyde <=> 3,5-Dinitro-4-hydroxyphenylpyruvate + 3-Methoxytyramine

77750. R58439
   3,5-Dinitro-L-tyrosine + 4-(2-Amino-5-hydroxyphenyl)-2,4-dioxobutanoate <=> 3,5-Dinitro-4-hydroxyphenylpyruvate + 5-Hydroxykynurenine

77751. R58441
   3,5-Dinitro-L-tyrosine + 2-Amino-5-oxohexanoate <=> 3,5-Dinitro-4-hydroxyphenylpyruvate + 2,5-Diaminohexanoate

77752. R58442
   3,5-Dinitro-L-tyrosine + Methylimidazole acetaldehyde <=> 3,5-Dinitro-4-hydroxyphenylpyruvate + N-Methylhistamine

77753. R58444
   3,5-Dinitro-L-tyrosine + Parapyruvate <=> 3,5-Dinitro-4-hydroxyphenylpyruvate + 4-Hydroxy-4-methylglutamate

77754. R58446
   3,5-Dinitro-L-tyrosine + Clavulanate-9-aldehyde <=> 3,5-Dinitro-4-hydroxyphenylpyruvate + Clavaminic acid

77755. R58448
   3,5-Dinitro-L-tyrosine + 3-Oxo-3-phenylpropanoate <=> 3,5-Dinitro-4-hydroxyphenylpyruvate + L-beta-Phenylalanine

77756. R58659
   2-Aminomalonate semialdehyde + L-beta-Phenylalanine <=> 3-Amino-L-alanine + 3-Oxo-3-phenylpropanoate

77757. R58645
   3-Amino-L-alanine + N-Succinyl-2-L-amino-6-oxoheptanedioate <=> N-Succinyl-LL-2,6-diaminoheptanedioate + 2-Aminomalonate semialdehyde

77758. R58695
   N2-Succinyl-L-ornithine + N-Succinyl-2-L-amino-6-oxoheptanedioate <=> N-Succinyl-LL-2,6-diaminoheptanedioate + N-Succinyl-L-glutamate 5-semialdehyde

77759. R58742
   2-Hydroxy-3-oxosuccinate + N-Succinyl-LL-2,6-diaminoheptanedioate <=> erythro-3-Hydroxy-Ls-aspartate + N-Succinyl-2-L-amino-6-oxoheptanedioate

77760. R58743
   2-Hydroxy-3-oxosuccinate + N6-Acetyl-LL-2,6-diaminoheptanedioate <=> erythro-3-Hydroxy-Ls-aspartate + N-Acetyl-L-2-amino-6-oxopimelate

77761. R58744
   2-Hydroxy-3-oxosuccinate + 2,5-Diaminohexanoate <=> erythro-3-Hydroxy-Ls-aspartate + 2-Amino-5-oxohexanoate

77762. R58745
   2-Hydroxy-3-oxosuccinate + N-Methylhistamine <=> erythro-3-Hydroxy-Ls-aspartate + Methylimidazole acetaldehyde

77763. R58747
   2-Hydroxy-3-oxosuccinate + 3-Methoxytyramine <=> erythro-3-Hydroxy-Ls-aspartate + 3-Methoxy-4-hydroxyphenylacetaldehyde

77764. R58748
   2-Hydroxy-3-oxosuccinate + L-Normetanephrine <=> erythro-3-Hydroxy-Ls-aspartate + 3-Methoxy-4-hydroxyphenylglycolaldehyde

77765. R58749
   2-Hydroxy-3-oxosuccinate + 3-Aminopropanal <=> erythro-3-Hydroxy-Ls-aspartate + Malonaldehyde

77766. R58780
   1-(p-Hydroxyphenyl)ethylamine + Malonaldehyde <=> 3-Aminopropanal + 4'-Hydroxyacetophenone

77767. R58920
   3-Aminopropanal + Methyloxaloacetate <=> L-threo-3-Methylaspartate + Malonaldehyde

77768. R58980
   6-Acetamido-3-aminohexanoate + Malonaldehyde <=> 6-Acetamido-3-oxohexanoate + 3-Aminopropanal

77769. R58691
   6-Acetamido-3-aminohexanoate + N-Succinyl-L-glutamate 5-semialdehyde <=> N2-Succinyl-L-ornithine + 6-Acetamido-3-oxohexanoate

77770. R58651
   N2-Succinyl-L-ornithine + 2-Aminomalonate semialdehyde <=> 3-Amino-L-alanine + N-Succinyl-L-glutamate 5-semialdehyde

77771. R58646
   3-Amino-L-alanine + N-Acetyl-L-2-amino-6-oxopimelate <=> N6-Acetyl-LL-2,6-diaminoheptanedioate + 2-Aminomalonate semialdehyde